Drug metabolism in Homo sapiens (part 2 of 2)
Subsystem of ecModel (SysBioChalmers/EnzymeConstrained_humanModels), a genome-scale metabolic model of Homo sapiens. It holds 199 reactions and 26 genes.

103. exit of desacyl dehydro-pravastatin into hepatic vein (DSPVStev)
   desacyl dehydro-pravastatin [cytosol] => desacyl dehydro-pravastatin [extracellular]

104. efflux of fluvastatin from enterocytes into portal blood (FVStep)
   fluvastatin [cytosol] => fluvastatin [extracellular]

105. efflux of fluvastatin from enterocytes into portal blood (reversible) (FVStep_REV)
   fluvastatin [extracellular] => fluvastatin [cytosol]

106. FVSitx
   fluvastatin [cytosol] => fluvastatin [peroxisome]

107. FVSitx (reversible) (FVSitx_REV)
   fluvastatin [peroxisome] => fluvastatin [cytosol]

108. FVSCOAhc
   ATP + CoA + fluvastatin => AMP + PPi + fluvastatin-CoA form  (cytosol)

109. FVSCOAitx
   fluvastatin-CoA form [cytosol] => fluvastatin-CoA form [peroxisome]

110. FVSCOAitx (reversible) (FVSCOAitx_REV)
   fluvastatin-CoA form [peroxisome] => fluvastatin-CoA form [cytosol]

111. beta oxidation (4 cycles) & CYP oxidation of fluvastatin-CoA to des-isoproylpropionic-acid-fluvastatin-CoA in hepatocytes (arm) (arm_PROFVSCOAhc)
   4 CoA + 4 NAD+ + NADPH + 2 O2 + fluvastatin-CoA form => pmet_PROFVSCOAhc  (peroxisome)
   Genes: ACAA1 or EHHADH or HSD17B4 or ACOX1

112. beta oxidation (4 cycles) & CYP oxidation of fluvastatin-CoA to des-isoproylpropionic-acid-fluvastatin-CoA in hepatocytes (No1) (PROFVSCOAhcNo1)
   1.8769e-05 prot_P09110 [extracellular] + pmet_PROFVSCOAhc [peroxisome] => 4 acetyl-CoA [peroxisome] + 4 H+ [peroxisome] + 2 H2O [peroxisome] + 2 H2O2 [peroxisome] + 4 NADH [peroxisome] + NADP+ [peroxisome] + des-isoproylpropionic-acid-fluvastatin-CoA [peroxisome]
   Genes: ACAA1

113. beta oxidation (4 cycles) & CYP oxidation of fluvastatin-CoA to des-isoproylpropionic-acid-fluvastatin-CoA in hepatocytes (No2) (PROFVSCOAhcNo2)
   6.1151e-07 prot_Q08426 [extracellular] + pmet_PROFVSCOAhc [peroxisome] => 4 acetyl-CoA [peroxisome] + 4 H+ [peroxisome] + 2 H2O [peroxisome] + 2 H2O2 [peroxisome] + 4 NADH [peroxisome] + NADP+ [peroxisome] + des-isoproylpropionic-acid-fluvastatin-CoA [peroxisome]
   Genes: EHHADH

114. beta oxidation (4 cycles) & CYP oxidation of fluvastatin-CoA to des-isoproylpropionic-acid-fluvastatin-CoA in hepatocytes (No3) (PROFVSCOAhcNo3)
   1.4172e-06 prot_P51659 [extracellular] + pmet_PROFVSCOAhc [peroxisome] => 4 acetyl-CoA [peroxisome] + 4 H+ [peroxisome] + 2 H2O [peroxisome] + 2 H2O2 [peroxisome] + 4 NADH [peroxisome] + NADP+ [peroxisome] + des-isoproylpropionic-acid-fluvastatin-CoA [peroxisome]
   Genes: HSD17B4

115. beta oxidation (4 cycles) & CYP oxidation of fluvastatin-CoA to des-isoproylpropionic-acid-fluvastatin-CoA in hepatocytes (No4) (PROFVSCOAhcNo4)
   12.8601 prot_Q15067 [extracellular] + pmet_PROFVSCOAhc [peroxisome] => 4 acetyl-CoA [peroxisome] + 4 H+ [peroxisome] + 2 H2O [peroxisome] + 2 H2O2 [peroxisome] + 4 NADH [peroxisome] + NADP+ [peroxisome] + des-isoproylpropionic-acid-fluvastatin-CoA [peroxisome]
   Genes: ACOX1

116. formation of deoxy-fluvastatin-dinor (arm) (arm_DEOXFVShc)
   CoA + H2O + NAD+ + fluvastatin => pmet_DEOXFVShc  (peroxisome)
   Genes: ACAA1 or EHHADH or HSD17B4 or ACOX1

117. formation of deoxy-fluvastatin-dinor (No1) (DEOXFVShcNo1)
   1.8769e-05 prot_P09110 [extracellular] + pmet_DEOXFVShc [peroxisome] => acetyl-CoA [peroxisome] + H+ [peroxisome] + H2O2 [peroxisome] + NADH [peroxisome] + deoxy-fluvastatin-dinor [peroxisome]
   Genes: ACAA1

118. formation of deoxy-fluvastatin-dinor (No2) (DEOXFVShcNo2)
   1.5288e-07 prot_Q08426 [extracellular] + pmet_DEOXFVShc [peroxisome] => acetyl-CoA [peroxisome] + H+ [peroxisome] + H2O2 [peroxisome] + NADH [peroxisome] + deoxy-fluvastatin-dinor [peroxisome]
   Genes: EHHADH

119. formation of deoxy-fluvastatin-dinor (No3) (DEOXFVShcNo3)
   1.4172e-06 prot_P51659 [extracellular] + pmet_DEOXFVShc [peroxisome] => acetyl-CoA [peroxisome] + H+ [peroxisome] + H2O2 [peroxisome] + NADH [peroxisome] + deoxy-fluvastatin-dinor [peroxisome]
   Genes: HSD17B4

120. formation of deoxy-fluvastatin-dinor (No4) (DEOXFVShcNo4)
   12.8601 prot_Q15067 [extracellular] + pmet_DEOXFVShc [peroxisome] => acetyl-CoA [peroxisome] + H+ [peroxisome] + H2O2 [peroxisome] + NADH [peroxisome] + deoxy-fluvastatin-dinor [peroxisome]
   Genes: ACOX1

121. uptake of ibuprofen-R into hepatocytes (IBUP_Rtdhep)
   urate [cytosol] + ibuprofen-R [extracellular] => urate [extracellular] + ibuprofen-R [cytosol]

122. uptake of ibuprofen-R into hepatocytes (reversible) (IBUP_Rtdhep_REV)
   urate [extracellular] + ibuprofen-R [cytosol] => urate [cytosol] + ibuprofen-R [extracellular]

123. passive diffusion of ibuprofen_R (IBUP_Rtdu)
   ibuprofen-R [extracellular] => ibuprofen-R [cytosol]

124. passive diffusion of ibuprofen_R (reversible) (IBUP_Rtdu_REV)
   ibuprofen-R [cytosol] => ibuprofen-R [extracellular]

125. thioesterification of ibuprofen_R in hepatocytes (No1) (IBUP_RASCL1hepNo1)
   ATP [cytosol] + CoA [cytosol] + ibuprofen-R [cytosol] + 0.0095785 prot_P33121 [extracellular] => AMP [cytosol] + PPi [cytosol] + ibuprofen-CoA-R form [cytosol]
   Genes: ACSL1

126. chiral conversion of R to S form of iburpofen in hepatocytes (No1) (IBUP_RshepNo1)
   ibuprofen-CoA-R form [cytosol] + 4.5612e-06 prot_Q9UHK6 [extracellular] => ibuprofen-CoA-S form [cytosol]
   Genes: AMACR

127. hydrolysis of ibuprofen-CoA in hepatocytes (arm) (arm_IBUP_SACOT2)
   H2O + ibuprofen-CoA-S form => pmet_IBUP_SACOT2  (cytosol)
   Genes: ACOT8 or ACOT2

128. hydrolysis of ibuprofen-CoA in hepatocytes (No1) (IBUP_SACOT2No1)
   1.5964e-07 prot_O14734 [extracellular] + pmet_IBUP_SACOT2 [cytosol] => CoA [cytosol] + H+ [cytosol] + ibuprofen-S [cytosol]
   Genes: ACOT8

129. IBUP Sitr (IBUP_Sitr)
   ibuprofen-S [cytosol] => ibuprofen-S [endoplasmic reticulum]

130. IBUP_Sitr (reversible) (IBUP_Sitr_REV)
   ibuprofen-S [endoplasmic reticulum] => ibuprofen-S [cytosol]

131. glucuronidation of ibuprofen in hepatocytes (No1) (IBUPGT_HEPNo1)
   UDP-glucuronate [endoplasmic reticulum] + ibuprofen-S [endoplasmic reticulum] + 1.9399e-07 prot_P16662 [extracellular] => UDP [endoplasmic reticulum] + ibuprofen acyl glucuronide [endoplasmic reticulum]
   Genes: UGT2B7

132. oxidation of S-ibuprofen to 1-hydroxy ibuprofen (No1) (IBUP_SCYP1hepNo1)
   H+ [endoplasmic reticulum] + NADPH [endoplasmic reticulum] + O2 [endoplasmic reticulum] + ibuprofen-S [endoplasmic reticulum] + 1.177e-05 prot_P11712 [extracellular] => H2O [endoplasmic reticulum] + NADP+ [endoplasmic reticulum] + 1-hydroxy S-ibuprofen [endoplasmic reticulum]
   Genes: CYP2C9

133. glucuronidation of 1-hydroxy ibuprofen (No1) (1HIBUP_SGLUhepNo1)
   UDP-glucuronate [endoplasmic reticulum] + 1-hydroxy S-ibuprofen [endoplasmic reticulum] + 1.9399e-07 prot_P16662 [extracellular] => UDP [endoplasmic reticulum] + 1-hydroxy S-ibuprofen-glucuronide [endoplasmic reticulum]
   Genes: UGT2B7

134. oxidation of S-ibuprofen to 2-hydroxy-ibuprofen in heaptocytes (No1) (IBUP_SCYP2hepNo1)
   H+ [endoplasmic reticulum] + NADPH [endoplasmic reticulum] + O2 [endoplasmic reticulum] + ibuprofen-S [endoplasmic reticulum] + 1.177e-05 prot_P11712 [extracellular] => H2O [endoplasmic reticulum] + NADP+ [endoplasmic reticulum] + 2-hydroxy-S-ibuprofen [endoplasmic reticulum]
   Genes: CYP2C9

135. glucuronidation of S-2-hydroxy ibuprofen (No1) (2HIBUP_SGLUhepNo1)
   UDP-glucuronate [endoplasmic reticulum] + 2-hydroxy-S-ibuprofen [endoplasmic reticulum] + 1.9399e-07 prot_P16662 [extracellular] => UDP [endoplasmic reticulum] + 2-hydroxy S-ibuprofen-glucuronide [endoplasmic reticulum]
   Genes: UGT2B7

136. oxidation of S-ibuprofen to 3-hydroxy-ibuprofen in heaptocytes (No1) (IBUP_SCYP3hepNo1)
   H+ [endoplasmic reticulum] + NADPH [endoplasmic reticulum] + O2 [endoplasmic reticulum] + ibuprofen-S [endoplasmic reticulum] + 1.177e-05 prot_P11712 [extracellular] => H2O [endoplasmic reticulum] + NADP+ [endoplasmic reticulum] + 3-hydroxy S-ibuprofen [endoplasmic reticulum]
   Genes: CYP2C9

137. glucuronidation of S-3-hydroxy ibuprofen (No1) (3HIBUP_SGLUhepNo1)
   UDP-glucuronate [endoplasmic reticulum] + 3-hydroxy S-ibuprofen [endoplasmic reticulum] + 1.9399e-07 prot_P16662 [extracellular] => UDP [endoplasmic reticulum] + 3-hydroxy S-ibuprofen-glucuronide [endoplasmic reticulum]
   Genes: UGT2B7

138. hydrolysis of ibuprofen-CoA in hepatocytes (No2) (IBUP_SACOT2No2)
   8.4175e-07 prot_P49753 [extracellular] + pmet_IBUP_SACOT2 [cytosol] => CoA [cytosol] + H+ [cytosol] + ibuprofen-S [cytosol]
   Genes: ACOT2

139. chiral conversion of R to S form of iburpofen in hepatocytes (reversible) (No1) (IBUP_Rshep_REVNo1)
   ibuprofen-CoA-S form [cytosol] + 4.5612e-06 prot_Q9UHK6 [extracellular] => ibuprofen-CoA-R form [cytosol]
   Genes: AMACR

140. acid catalyzed rearrangement of 6-beta-hydroxy-lovastatin-acid form (ISOLVSTAChep)
   6'-beta-hydroxy-lovastatin-acid form => 3'-hydroxy-iso-delta-4',5'-hydroxy acid form of lovastatin  (cytosol)

141. release of 3-hydroxy-iso-delta-4,5-hydroxy acid form of lovastatin into bile (No1) (ISOLVSTtbcNo1)
   ATP [cytosol] + H2O [cytosol] + 3'-hydroxy-iso-delta-4',5'-hydroxy acid form of lovastatin [cytosol] + 9.4162e-05 prot_P08183 [extracellular] => ADP [cytosol] + H+ [cytosol] + Pi [cytosol] + 3'-hydroxy-iso-delta-4',5'-hydroxy acid form of lovastatin [extracellular]
   Genes: ABCB1

142. uptake of losartan via antiport into enterocytes (LSTNRATt)
   chloride [cytosol] + Losartan [extracellular] => chloride [extracellular] + Losartan [cytosol]

143. LSTNitr
   Losartan [cytosol] => Losartan [endoplasmic reticulum]

144. LSTNitr (reversible) (LSTNitr_REV)
   Losartan [endoplasmic reticulum] => Losartan [cytosol]

145. uptake of losartan via antiport into enterocytes (reversible) (LSTNRATt_REV)
   chloride [extracellular] + Losartan [cytosol] => chloride [cytosol] + Losartan [extracellular]

146. efflux of losartan by P-gp from the enterocytes into lumen (No1) (LSTNtuNo1)
   ATP [cytosol] + H2O [cytosol] + Losartan [cytosol] + 9.4162e-05 prot_P08183 [extracellular] => ADP [cytosol] + H+ [cytosol] + Pi [cytosol] + Losartan [extracellular]
   Genes: ABCB1

147. glucuronidation of losartan to losartan-M7/Losartan-N2-glucuronide in hepatocytes (No1) (LSTNM7hrNo1)
   UDP-glucuronate [endoplasmic reticulum] + Losartan [endoplasmic reticulum] + 1.9399e-07 prot_P16662 [extracellular] => UDP [endoplasmic reticulum] + Losartan-N2-glucuronide / Losartan-M7 [endoplasmic reticulum]
   Genes: UGT2B7

148. uptake of lovastatin by enterocytes (LVSTtu)
   lovastatin lactone form [extracellular] => lovastatin lactone form [cytosol]

149. uptake of lovastatin by enterocytes (reversible) (LVSTtu_REV)
   lovastatin lactone form [cytosol] => lovastatin lactone form [extracellular]

150. conversion of pro-durg lovastatin to active hydroxyacid form in hepatocytes (No1) (LVSTACIDhepNo1)
   H2O [cytosol] + lovastatin lactone form [cytosol] + 2.2011e-08 prot_Q15166 [extracellular] => H+ [cytosol] + lovastatin-hydroxyacid form [cytosol]
   Genes: PON3

151. LVSTACIDitr
   lovastatin-hydroxyacid form [cytosol] => lovastatin-hydroxyacid form [endoplasmic reticulum]

152. LVSTACIDitr (reversible) (LVSTACIDitr_REV)
   lovastatin-hydroxyacid form [endoplasmic reticulum] => lovastatin-hydroxyacid form [cytosol]

153. efflux of lovastatin acid by P-gp from the enterocytes into lumen (No1) (LVSTACIDtuNo1)
   ATP [cytosol] + H2O [cytosol] + lovastatin-hydroxyacid form [cytosol] + 9.4162e-05 prot_P08183 [extracellular] => ADP [cytosol] + H+ [cytosol] + Pi [cytosol] + lovastatin-hydroxyacid form [extracellular]
   Genes: ABCB1

154. hydroxylation of lovastatin-hydroxyacid form to 6-beta-hydroxy-lovastatin-acid form (No1) (LVSTACOXD6HhepNo1)
   H+ [endoplasmic reticulum] + NADPH [endoplasmic reticulum] + O2 [endoplasmic reticulum] + lovastatin-hydroxyacid form [endoplasmic reticulum] + 2.1786e-05 prot_P20815 [extracellular] => H2O [endoplasmic reticulum] + NADP+ [endoplasmic reticulum] + 6'-beta-hydroxy-lovastatin-acid form [endoplasmic reticulum]
   Genes: CYP3A5

155. 6HLVSTACIDitr
   6'-beta-hydroxy-lovastatin-acid form [endoplasmic reticulum] => 6'-beta-hydroxy-lovastatin-acid form [cytosol]

156. 6HLVSTACIDitr (reversible) (6HLVSTACIDitr_REV)
   6'-beta-hydroxy-lovastatin-acid form [cytosol] => 6'-beta-hydroxy-lovastatin-acid form [endoplasmic reticulum]

157. hydroxylation of lovastatin-hydroxyacid form to 6-beta-hydroxy-lovastatin-acid form (No1) (LVSTACOXD6MEhepNo1)
   H+ [endoplasmic reticulum] + NADPH [endoplasmic reticulum] + O2 [endoplasmic reticulum] + lovastatin-hydroxyacid form [endoplasmic reticulum] + 2.1786e-05 prot_P20815 [extracellular] => 2 H2O [endoplasmic reticulum] + NADP+ [endoplasmic reticulum] + 6'-exomethylene-lovastatin-acid form [endoplasmic reticulum]
   Genes: CYP3A5

158. 6MELVACIDitr
   6'-exomethylene-lovastatin-acid form [endoplasmic reticulum] => 6'-exomethylene-lovastatin-acid form [cytosol]

159. 6MELVACIDitr (reversible) (6MELVACIDitr_REV)
   6'-exomethylene-lovastatin-acid form [cytosol] => 6'-exomethylene-lovastatin-acid form [endoplasmic reticulum]

160. release of 6-exomethylene-lovastatin-acid form into bile (No1) (6MELVACtbcNo1)
   ATP [cytosol] + H2O [cytosol] + 6'-exomethylene-lovastatin-acid form [cytosol] + 9.4162e-05 prot_P08183 [extracellular] => ADP [cytosol] + H+ [cytosol] + Pi [cytosol] + 6'-exomethylene-lovastatin-acid form [extracellular]
   Genes: ABCB1

161. efflux of lovastatin lactone by P-gp from the enterocytes into lumen (No1) (LVSTPGPtuNo1)
   ATP [cytosol] + H2O [cytosol] + lovastatin lactone form [cytosol] + 9.4162e-05 prot_P08183 [extracellular] => ADP [cytosol] + H+ [cytosol] + Pi [cytosol] + lovastatin lactone form [extracellular]
   Genes: ABCB1

162. uptake of midazolam by enterocytes (MDZtd)
   Midazolam [extracellular] => Midazolam [cytosol]

163. uptake of midazolam by enterocytes (reversible) (MDZtd_REV)
   Midazolam [cytosol] => Midazolam [extracellular]

164. efflux of midazolam by P-gp from the enterocytes into lumen (No1) (MDZtuNo1)
   ATP [cytosol] + H2O [cytosol] + Midazolam [cytosol] + 9.4162e-05 prot_P08183 [extracellular] => ADP [cytosol] + H+ [cytosol] + Pi [cytosol] + Midazolam [extracellular]
   Genes: ABCB1

165. efflux of acetaminophen-mercapturate-conjugate from enterocytes into portal blood (MERACMPtep)
   ATP [cytosol] + H2O [cytosol] + acetaminophen-mercapturate-conjugate/N-acetyl-cysteine-acetaminophen [cytosol] => ADP [cytosol] + H+ [cytosol] + Pi [cytosol] + acetaminophen-mercapturate-conjugate/N-acetyl-cysteine-acetaminophen [extracellular]
   Genes: ABCC3

166. uptake of acetaminophen-mercapturate-conjugate by the hepatocytes (MERACMPthc)
   ATP [cytosol] + H2O [cytosol] + acetaminophen-mercapturate-conjugate/N-acetyl-cysteine-acetaminophen [extracellular] => ADP [cytosol] + H+ [cytosol] + Pi [cytosol] + acetaminophen-mercapturate-conjugate/N-acetyl-cysteine-acetaminophen [cytosol]
   Genes: ABCC3

167. efflux of pitavastatin by BCRP from the enterocytes into lumen (PTVSTATPtu)
   ATP [cytosol] + H2O [cytosol] + pitavastatin [cytosol] => ADP [cytosol] + H+ [cytosol] + Pi [cytosol] + pitavastatin [extracellular]
   Genes: ABCG2

168. uptake of pitavastatin by enterocytes (PTVSTtu)
   HCO3- [cytosol] + pitavastatin [extracellular] => HCO3- [extracellular] + pitavastatin [cytosol]
   Genes: SLCO1A2

169. uptake of pitavastatin by enterocytes (reversible) (PTVSTtu_REV)
   HCO3- [extracellular] + pitavastatin [cytosol] => HCO3- [cytosol] + pitavastatin [extracellular]
   Genes: SLCO1A2

170. uptake of rosuvastatin by enterocytes (RSVtu)
   HCO3- [cytosol] + rosuvastatin [extracellular] => HCO3- [extracellular] + rosuvastatin [cytosol]
   Genes: SLCO1A2

171. uptake of rosuvastatin by enterocytes (reversible) (RSVtu_REV)
   HCO3- [extracellular] + rosuvastatin [cytosol] => HCO3- [cytosol] + rosuvastatin [extracellular]
   Genes: SLCO1A2

172. efflux of rosuvastatin by BCRP from the enterocytes into lumen (RSVATPtu)
   ATP [cytosol] + H2O [cytosol] + rosuvastatin [cytosol] => ADP [cytosol] + H+ [cytosol] + Pi [cytosol] + rosuvastatin [extracellular]
   Genes: ABCG2

173. PTVSTitr
   pitavastatin [cytosol] => pitavastatin [endoplasmic reticulum]

174. PTVSTitr (reversible) (PTVSTitr_REV)
   pitavastatin [endoplasmic reticulum] => pitavastatin [cytosol]

175. glucuronidation of pitavastatin in hepatocytes (No1) (PTVSTGLUChcNo1)
   2 UDP-glucuronate [endoplasmic reticulum] + pitavastatin [endoplasmic reticulum] + 1.9399e-07 prot_P16662 [extracellular] => 2 UDP [endoplasmic reticulum] + pitavastatin-glucuronide [endoplasmic reticulum]
   Genes: UGT2B7

176. pravastatin efflux into lumen for excretion into feces (PVSATPtu)
   ATP [cytosol] + H2O [cytosol] + pravastatin [cytosol] => ADP [cytosol] + H+ [cytosol] + Pi [cytosol] + pravastatin [extracellular]
   Genes: ABCG2

177. pravastatin exit into portal blood (reversible) (PVStep_REV)
   pravastatin [extracellular] => pravastatin [cytosol]

178. pravastatin exit into portal blood (PVStep)
   pravastatin [cytosol] => pravastatin [extracellular]

179. efflux of pravastatin glucuronide into bile (PVSGLUCteb)
   ATP [cytosol] + H2O [cytosol] + pravastatin glucuronide [cytosol] => ADP [cytosol] + H+ [cytosol] + Pi [cytosol] + pravastatin glucuronide [extracellular]
   Genes: ABCG2

180. exit of pravastatin glucuronide into hepatic vein (reversible) (PVSGLUCtev_REV)
   pravastatin glucuronide [extracellular] => pravastatin glucuronide [cytosol]

181. exit of pravastatin glucuronide into hepatic vein (PVSGLUCtev)
   pravastatin glucuronide [cytosol] => pravastatin glucuronide [extracellular]

182. efflux of simvastatin dihydroxy acid form into hepatic vein (SMVACIDtev)
   simvastatin dihydroxy acid form [cytosol] => simvastatin dihydroxy acid form [extracellular]

183. efflux of simvastatin dihydroxy acid form into hepatic vein (reversible) (SMVACIDtev_REV)
   simvastatin dihydroxy acid form [extracellular] => simvastatin dihydroxy acid form [cytosol]

184. efflux of simvastatin dihydroxy acid form into bile (No1) (SMVACIDATPtebNo1)
   ATP [cytosol] + H2O [cytosol] + simvastatin dihydroxy acid form [cytosol] + 9.4162e-05 prot_P08183 [extracellular] => ADP [cytosol] + H+ [cytosol] + Pi [cytosol] + simvastatin dihydroxy acid form [extracellular]
   Genes: ABCB1

185. uptake of simvastatin by enterocytes (SMVtv)
   simvastatin lactone form [extracellular] => simvastatin lactone form [cytosol]

186. uptake of simvastatin by enterocytes (reversible) (SMVtv_REV)
   simvastatin lactone form [cytosol] => simvastatin lactone form [extracellular]

187. efflux of simvastatin by P-gp from the enterocytes into lumen (No1) (SMVtuNo1)
   ATP [cytosol] + H2O [cytosol] + simvastatin lactone form [cytosol] + 9.4162e-05 prot_P08183 [extracellular] => ADP [cytosol] + H+ [cytosol] + Pi [cytosol] + simvastatin lactone form [extracellular]
   Genes: ABCB1

188. uptake of tacrolimus by enterocytes (TACRDtsc)
   Tacrolimus [extracellular] => Tacrolimus [cytosol]

189. uptake of tacrolimus by enterocytes (reversible) (TACRDtsc_REV)
   Tacrolimus [cytosol] => Tacrolimus [extracellular]

190. efflux of tacrolimus into intestinal lumen by P-gp (No1) (TACRtuNo1)
   ATP [cytosol] + H2O [cytosol] + Tacrolimus [cytosol] + 9.4162e-05 prot_P08183 [extracellular] => ADP [cytosol] + H+ [cytosol] + Pi [cytosol] + Tacrolimus [extracellular]
   Genes: ABCB1

191. efflux of triol metabolite of pravastatin into bile (TRIPVSteb)
   ATP [cytosol] + H2O [cytosol] + triol metabolite of pravastatin [cytosol] => ADP [cytosol] + H+ [cytosol] + Pi [cytosol] + triol metabolite of pravastatin [extracellular]
   Genes: ABCG2

192. exit of triol metabolite of pravastatin into hepatic vein (reversible) (TRIPVStev_REV)
   triol metabolite of pravastatin [extracellular] => triol metabolite of pravastatin [cytosol]

193. exit of triol metabolite of pravastatin into hepatic vein (TRIPVStev)
   triol metabolite of pravastatin [cytosol] => triol metabolite of pravastatin [extracellular]

194. beta-glucuronidase of cerivastatin-M1-glucuronide to M1 form (No1) (CRVSM1hrNo1)
   H2O [endoplasmic reticulum] + cerivastatin-M1-glucuronide [endoplasmic reticulum] + 1.0064e-06 prot_P08236 [extracellular] => glucuronate [endoplasmic reticulum] + cerivastatin-M1 [endoplasmic reticulum]
   Genes: GUSB

195. glucuronidation of cerivastatin-M1 (No1) (CVM1GLUChcNo1)
   UDP-glucuronate [endoplasmic reticulum] + cerivastatin-M1 [endoplasmic reticulum] + 1.9399e-07 prot_P22309 [extracellular] => H+ [endoplasmic reticulum] + UDP [endoplasmic reticulum] + cerivastatin-M1-glucuronide [endoplasmic reticulum]
   Genes: UGT1A1

196. beta-glucuronidase of cerivastatin-M23-glucuronide to M23 form (No1) (CRVSM23hrNo1)
   H2O [endoplasmic reticulum] + cerivastatin-M23-glucuronide [endoplasmic reticulum] + 1.0064e-06 prot_P08236 [extracellular] => glucuronate [endoplasmic reticulum] + cerivastatin-M23 [endoplasmic reticulum]
   Genes: GUSB

197. glucuronidation of cerivastatin-M23 (No1) (CVM23GLUChcNo1)
   UDP-glucuronate [endoplasmic reticulum] + cerivastatin-M23 [endoplasmic reticulum] + 1.9399e-07 prot_P22309 [extracellular] => H+ [endoplasmic reticulum] + UDP [endoplasmic reticulum] + cerivastatin-M23-glucuronide [endoplasmic reticulum]
   Genes: UGT1A1

198. beta-glucuronidation of simvastatin-acyl-glucuronide to simvastatin dihydroxy acid form (No1) (SMVACIDhepNo1)
   H2O [endoplasmic reticulum] + simvastatin-acyl-glucuronide [endoplasmic reticulum] + 1.0064e-06 prot_P08236 [extracellular] => glucuronate [endoplasmic reticulum] + H+ [endoplasmic reticulum] + simvastatin dihydroxy acid form [endoplasmic reticulum]
   Genes: GUSB

199. glucuronidation of the open acid form of simvastatin (No1) (SMVGLUChepNo1)
   UDP-glucuronate [endoplasmic reticulum] + simvastatin dihydroxy acid form [endoplasmic reticulum] + 1.9399e-07 prot_P22309 [extracellular] => UDP [endoplasmic reticulum] + simvastatin-acyl-glucuronide [endoplasmic reticulum]
   Genes: UGT1A1